# D-Amino acid metabolism - Lentilactobacillus buchneri NRRL B-30929
KEGG pathway lbh00470
Organism: Lentilactobacillus buchneri NRRL B-30929 (Prokaryotes > Bacteria > Bacilli > Lentilactobacillus)
Derived from the reference map by orthology, which does not show that the pathway is active here.
Class: Metabolism > Metabolism of other amino acids

Reactions
* L-Alanine <=> D-Alanine (R00401, EC 5.1.1.1). Catalysed by alanine racemase: Lbuc_1575.
* D-Alanine => D-Alanyl-D-alanine. ATP + 2 D-Alanine <=> ADP + Orthophosphate + D-Alanyl-D-alanine (R01150, EC 6.3.2.4). Catalysed by D-alanine-D-alanine ligase: Lbuc_0884.
* D-Alanine => O-D-Alanyl-poly(ribitol phosphate). ATP + D-Alanine + Poly(ribitol phosphate) <=> AMP + Diphosphate + O-D-Alanyl-poly(ribitol phosphate) (R02718, EC 6.1.1.13). Catalysed by D-alanine--poly(phosphoribitol) ligase subunit 1: Lbuc_0088; D-alanine--poly(phosphoribitol) ligase subunit 2: Lbuc_0090.
* L-Aspartate <=> D-Aspartate (R00491, EC 5.1.1.13). Catalysed by aspartate racemase: Lbuc_1238.
* D-Glutamine => D-Glutamate. D-Glutamine + H2O <=> D-Glutamate + Ammonia (R01579, EC 3.5.1.2). Catalysed by phosphoribosylformylglycinamidine synthase subunit PurQ / glutaminase: Lbuc_0370.
* D-Glutamate => UDP-N-acetylmuramoyl-L-alanyl-D-glutamate. ATP + UDP-N-acetylmuramoyl-L-alanine + D-Glutamate <=> ADP + Orthophosphate + UDP-N-acetylmuramoyl-L-alanyl-D-glutamate (R02783, EC 6.3.2.9). Catalysed by UDP-N-acetylmuramoylalanine--D-glutamate ligase: Lbuc_0691.
* N-Acetyl-D-glutamate <=> N-Acetyl-L-glutamate (R13097, EC 5.1.1.25). Catalysed by L-Ala-D/L-Glu epimerase / N-acetyl-D-glutamate racemase: Lbuc_1249.
* L-Glutamate <=> D-Glutamate (R00260, EC 5.1.1.3). Catalysed by glutamate racemase: Lbuc_0935.
* LL-2,6-Diaminoheptanedioate <=> meso-2,6-Diaminoheptanedioate (R02735, EC 5.1.1.7). Catalysed by diaminopimelate epimerase: Lbuc_1990.
* meso-2,6-Diaminoheptanedioate => L-Lysine. meso-2,6-Diaminoheptanedioate <=> L-Lysine + CO2 (R00451, EC 4.1.1.20). Catalysed by diaminopimelate decarboxylase: Lbuc_1988.
